One subsystem of 1207470.4 (emmamglass/PATHGENN), a genome-scale metabolic model of Streptococcus pyogenes M1 476: 3 reactions and 3 genes.
The model file names no subsystems; reactions are grouped by the subsystem or pathway that their identifiers have in BiGG, VMH, KEGG or MetaCyc, so a group may be only a fragment of its pathway.
Identifiers like spy:SPy_1640 are KEGG genes, often of other species, which seem to stand in for this genome's matching genes.

1. 3-Hydroxybutanoate:Nad+ Oxidoreductase, Glyoxysome, EC 1.1.1.30
   (R)-3-Hydroxybutanoate + NAD <=> NADH + H+ + Acetoacetate  (cytosol)
   Genes: spy:SPy_1640

2. Succinyl-Coa:Acetoacetate Coa-Transferase, EC 2.8.3.5
   Acetoacetate + Succinyl-CoA <=> Succinate + Acetoacetyl-CoA  (cytosol)
   Genes: bfv:C628_06315

3. Hydroxymethylglutaryl Coa Synthase, Mitochondrial, EC 2.3.3.10, 4.1.3.5
   H2O + Acetyl-CoA + Acetoacetyl-CoA => CoA + H+ + HMG-CoA  (cytosol)
   Genes: spy:SPy_0881

Genes: spy:SPy_0881, bfv:C628_06315, spy:SPy_1640

Subsystem: Synthesis and degradation of ketone bodies